Cardiolipin Biosynthesis CL(a-13:0/14:0/a-17:0/i-17:0) (SMP0309464)

Organism: Mus musculus
Category: Metabolite Pathway / Metabolic

Summary:
Cardiolipin (CL) is an important component of the inner mitochondrial membrane where it constitutes about 20% of the total lipid composition. It is essential for the optimal function of numerous enzymes that are involved in mitochondrial energy metabolism (Wikipedia). Cardiolipin biosynthesis occurs mainly in the mitochondria, but there also exists an alternative synthesis route for CDP-diacylglycerol that takes place in the endoplasmic reticulum. This second route may supplement this pathway. All membrane-localized enzymes are coloured dark green in the image. First, dihydroxyacetone phosphate (or glycerone phosphate) from glycolysis is used by the cytosolic enzyme glycerol-3-phosphate dehydrogenase [NAD(+)] to synthesize sn-glycerol 3-phosphate. Second, the mitochondrial outer membrane enzyme glycerol-3-phosphate acyltransferase esterifies an acyl-group to the sn-1 position of sn-glycerol 3-phosphate to form 1-acyl-sn-glycerol 3-phosphate (lysophosphatidic acid or LPA). Third, the enzyme 1-acyl-sn-glycerol-3-phosphate acyltransferase converts LPA into phosphatidic acid (PA or 1,2-diacyl-sn-glycerol 3-phosphate) by esterifying an acyl-group to the sn-2 position of the glycerol backbone. PA is then transferred to the inner mitochondrial membrane to continue cardiolipin synthesis. Fourth, magnesium-dependent phosphatidate cytidylyltransferase catalyzes the conversion of PA into CDP-diacylglycerol. Fifth, CDP-diacylglycerol--glycerol-3-phosphate 3-phosphatidyltransferase synthesizes phosphatidylglycerophosphate (PGP). Sixth, phosphatidylglycerophosphatase and protein-tyrosine phosphatase dephosphorylates PGP to form phosphatidylglycerol (PG). Last, cardiolipin synthase catalyzes the synthesis of cardiolipin by transferring a phosphatidyl group from a second CDP-diacylglycerol to PG. It requires a divalent metal cation cofactor.

References:
PMID 3027100, PMID 3755721, PMID 3015943, PMID 1721057, PMID 16682971, PMID 16141072